One subsystem of AGORA2 Klebsiella pneumoniae subsp pneumoniae WGLW2, a genome-scale metabolic model of Klebsiella pneumoniae subsp pneumoniae WGLW2, version 2.01: 3 reactions and 4 genes.
Reactions are grouped by the subsystem they have in other AGORA2 strains.

reaction | equation | compartment | EC | gene rule | PMID
6, 7-Dihydropteridine Reductase | 6,7-dihydrobiopterin + H+ + NADH → NAD+ + 5,6,7,8-tetrahydrobiopterin | cytoplasm | 1.5.1.34 | HMPREF1306_RS20760 | -
GTP Cyclohydrolase I | GTP + H2O → 7,8-dihydroneopterin 3-triphosphate(4-) + Formate + H+ | cytoplasm | 3.5.4.16 | HMPREF1306_RS10680 or WP_004180597.1 or HMPREF1306_RS10865 | -
NADPH:6, 7-Dihydropteridine Oxidoreductase Ec:1.5.1.34 | 6,7-dihydrobiopterin + H+ + NADPH → NADP+ + 5,6,7,8-tetrahydrobiopterin | cytoplasm | - | HMPREF1306_RS20760 | -

Subsystem: Tetrahydrobiopterin metabolism